One subsystem of AGORA2 Escherichia coli P0298942 3, a genome-scale metabolic model of Escherichia coli P0298942 3, version 2.01: 7 reactions and 9 genes.

- ATP + GTP + H2O + sulfate => 5-adenylyl sulfate(2-) + GDP + phosphate + Diphosphate in the cytosol. Sulfate adenyltransferase (EC 2.7.7.4), encoded by ECP02989423_RS14955 and ECP02989423_RS14950. MetaNetX MNXR69878.
- 2-Oxoglutarate + O2 + Taurine => Aminoacetaldehyde + CO2 + H+ + Sulfite + Succinate in the cytosol. Taurine dioxygenase (EC 1.14.11.17), encoded by ECP02989423_RS01850. MetaNetX MNXR69939.
- 5 H+ + 3 NADPH + Sulfite => 3 H2O + Hydrogen sulfide + 3 NADP+ in the cytosol. sulfite reductase (NADPH2) (EC 1.8.1.2), encoded by 1125639.3.2986_14.peg or 1125639.3.2987_15.peg.
- hydrogen cyanide + thiosulfate(2-) <=> H+ + Sulfite + thiocyanate in the cytosol. Thiosulfate Sulfurtransferase (EC 2.8.1.1), encoded by ECP02989423_RS19285. MetaNetX MNXR68599.
- Reduced FMN + O2 + Taurine => Aminoacetaldehyde + FMN + H2O + H+ + Sulfite in the cytosol. FMN-dependent monooxygenase taurine, encoded by ECP02989423_RS05300. MetaNetX MNXR82821.
- H2O + Phosphoadenosine phosphosulfate + Reduced thioredoxin => AMP + 2 H+ + phosphate + Sulfite + Oxidized thioredoxin in the cytosol. AMP,sulfite:thioredoxin-disulfide oxidoreductase(adenosine-5-phosphosulfate-forming) (EC 1.8.4.10), encoded by unknown gene and ECP02989423_RS14975. MetaNetX MNXR81713.
- H+ + NADPH + Oxidized thioredoxin <=> NADP+ + Reduced thioredoxin in the cytosol. Thioredoxin reductase (EC 1.8.1.9), encoded by ECP02989423_RS05055. MetaNetX MNXR84310.

Genes: ECP02989423_RS14975, ECP02989423_RS14955, ECP02989423_RS14950, 1125639.3.2986_14.peg, 1125639.3.2987_15.peg, ECP02989423_RS01850, ECP02989423_RS05300, ECP02989423_RS19285, ECP02989423_RS05055

Subsystem: Sulfur metabolism